Model Exported from COBRA Toolbox (emilpaulitz/PCM): lipid remodeling, cold stress (part 2 of 3)
Organism: an organism or community that the file does not name
305 reactions and 2 genes.

104. phytyl ester synthase, EC 2.3.1.-
   [FA0705] CoA 18:3(9Z,12Z,15Z) [Linolenoyl-CoA] [chloroplastMembrane] + [GL0201] DG(18:2(9Z,12Z)/18:2(9Z,12Z)) [chloroplastMembrane] + 0.462339 prot_G00814 [chloroplast] -> CoA [chloroplast] + [GL0301] TG(18:2(9Z,12Z)_18:2(9Z,12Z)_18:3(9Z,12Z,15Z)) [plastoglobuli]
   Genes: ATBay_0_3G35930

105. phytyl ester synthase, EC 2.3.1.-
   [FA0705] CoA 18:3(9Z,12Z,15Z) [Linolenoyl-CoA] [chloroplastMembrane] + [GL0201] DG(18:2(9Z,12Z)_18:3(9Z,12Z,15Z)) [chloroplastMembrane] + 0.459252 prot_G00060 [chloroplast] -> CoA [chloroplast] + [GL0301] TG(18:2(9Z,12Z)_18:3(9Z,12Z,15Z)_18:3(9Z,12Z,15Z)) [plastoglobuli]
   Genes: ATBay_0_1G50140

106. phytyl ester synthase, EC 2.3.1.-
   [FA0705] CoA 18:3(9Z,12Z,15Z) [Linolenoyl-CoA] [chloroplastMembrane] + [GL0201] DG(18:2(9Z,12Z)_18:3(9Z,12Z,15Z)) [chloroplastMembrane] + 0.462339 prot_G00814 [chloroplast] -> CoA [chloroplast] + [GL0301] TG(18:2(9Z,12Z)_18:3(9Z,12Z,15Z)_18:3(9Z,12Z,15Z)) [plastoglobuli]
   Genes: ATBay_0_3G35930

107. phytyl ester synthase, EC 2.3.1.-
   [FA0705] CoA 18:3(9Z,12Z,15Z) [Linolenoyl-CoA] [chloroplastMembrane] + [GL0201] DG(18:3(9Z,12Z,15Z)/18:3(9Z,12Z,15Z)) [chloroplastMembrane] + 0.459252 prot_G00060 [chloroplast] -> CoA [chloroplast] + [GL0301] TG(18:3(9Z,12Z,15Z)/18:3(9Z,12Z,15Z)/18:3(9Z,12Z,15Z)) [plastoglobuli]
   Genes: ATBay_0_1G50140

108. phytyl ester synthase, EC 2.3.1.-
   [FA0705] CoA 18:3(9Z,12Z,15Z) [Linolenoyl-CoA] [chloroplastMembrane] + [GL0201] DG(18:3(9Z,12Z,15Z)/18:3(9Z,12Z,15Z)) [chloroplastMembrane] + 0.462339 prot_G00814 [chloroplast] -> CoA [chloroplast] + [GL0301] TG(18:3(9Z,12Z,15Z)/18:3(9Z,12Z,15Z)/18:3(9Z,12Z,15Z)) [plastoglobuli]
   Genes: ATBay_0_3G35930

109. phytyl ester synthase, EC 2.3.1.-
   [FA0706] 16:0-acp [Hexadecanoyl-[acyl-carrier-protein]] [chloroplast] + [GL0201] DG(18:3(9Z,12Z,15Z)/16:3(7Z,10Z,13Z)), prokaryotic [chloroplastMembrane] + 0.459252 prot_G00060 [chloroplast] -> holo-[acyl-carrier-protein] [chloroplast] + [GL0301] TG(16:0_16:3(7Z,10Z,13Z)_18:3(9Z,12Z,15Z)) [plastoglobuli]
   Genes: ATBay_0_1G50140

110. phytyl ester synthase, EC 2.3.1.-
   [FA0706] 16:0-acp [Hexadecanoyl-[acyl-carrier-protein]] [chloroplast] + [GL0201] DG(18:3(9Z,12Z,15Z)/16:3(7Z,10Z,13Z)), prokaryotic [chloroplastMembrane] + 0.462339 prot_G00814 [chloroplast] -> holo-[acyl-carrier-protein] [chloroplast] + [GL0301] TG(16:0_16:3(7Z,10Z,13Z)_18:3(9Z,12Z,15Z)) [plastoglobuli]
   Genes: ATBay_0_3G35930

111. phytyl ester synthase, EC 2.3.1.-
   [FA0706] 16:0-acp [Hexadecanoyl-[acyl-carrier-protein]] [chloroplast] + [GL0201] DG(18:1(9Z)_18:2(9Z,12Z)) [chloroplastMembrane] + 0.459252 prot_G00060 [chloroplast] -> holo-[acyl-carrier-protein] [chloroplast] + [GL0301] TG(16:0_18:1(9Z)_18:2(9Z,12Z)) [plastoglobuli]
   Genes: ATBay_0_1G50140

112. phytyl ester synthase, EC 2.3.1.-
   [FA0706] 16:0-acp [Hexadecanoyl-[acyl-carrier-protein]] [chloroplast] + [GL0201] DG(18:1(9Z)_18:2(9Z,12Z)) [chloroplastMembrane] + 0.462339 prot_G00814 [chloroplast] -> holo-[acyl-carrier-protein] [chloroplast] + [GL0301] TG(16:0_18:1(9Z)_18:2(9Z,12Z)) [plastoglobuli]
   Genes: ATBay_0_3G35930

113. phytyl ester synthase, EC 2.3.1.-
   [FA0706] 16:0-acp [Hexadecanoyl-[acyl-carrier-protein]] [chloroplast] + [GL0201] DG(18:2(9Z,12Z)/18:2(9Z,12Z)) [chloroplastMembrane] + 0.459252 prot_G00060 [chloroplast] -> holo-[acyl-carrier-protein] [chloroplast] + [GL0301] TG(18:2(9Z,12Z)/18:2(9Z,12Z)/16:0) [plastoglobuli]
   Genes: ATBay_0_1G50140

114. phytyl ester synthase, EC 2.3.1.-
   [FA0706] 16:0-acp [Hexadecanoyl-[acyl-carrier-protein]] [chloroplast] + [GL0201] DG(18:2(9Z,12Z)/18:2(9Z,12Z)) [chloroplastMembrane] + 0.462339 prot_G00814 [chloroplast] -> holo-[acyl-carrier-protein] [chloroplast] + [GL0301] TG(18:2(9Z,12Z)/18:2(9Z,12Z)/16:0) [plastoglobuli]
   Genes: ATBay_0_3G35930

115. phytyl ester synthase, EC 2.3.1.-
   [FA0706] 16:0-acp [Hexadecanoyl-[acyl-carrier-protein]] [chloroplast] + [GL0201] DG(18:2(9Z,12Z)_18:3(9Z,12Z,15Z)) [chloroplastMembrane] + 0.459252 prot_G00060 [chloroplast] -> holo-[acyl-carrier-protein] [chloroplast] + [GL0301] TG(16:0_18:2(9Z,12Z)_18:3(9Z,12Z,15Z)) [plastoglobuli]
   Genes: ATBay_0_1G50140

116. phytyl ester synthase, EC 2.3.1.-
   [FA0706] 16:0-acp [Hexadecanoyl-[acyl-carrier-protein]] [chloroplast] + [GL0201] DG(18:2(9Z,12Z)_18:3(9Z,12Z,15Z)) [chloroplastMembrane] + 0.462339 prot_G00814 [chloroplast] -> holo-[acyl-carrier-protein] [chloroplast] + [GL0301] TG(16:0_18:2(9Z,12Z)_18:3(9Z,12Z,15Z)) [plastoglobuli]
   Genes: ATBay_0_3G35930

117. phytyl ester synthase, EC 2.3.1.-
   [FA0706] 16:0-acp [Hexadecanoyl-[acyl-carrier-protein]] [chloroplast] + [GL0201] DG(18:3(9Z,12Z,15Z)/18:3(9Z,12Z,15Z)) [chloroplastMembrane] + 0.459252 prot_G00060 [chloroplast] -> holo-[acyl-carrier-protein] [chloroplast] + [GL0301] TG(16:0_18:3(9Z,12Z,15Z)_18:3(9Z,12Z,15Z)) [plastoglobuli]
   Genes: ATBay_0_1G50140

118. phytyl ester synthase, EC 2.3.1.-
   [FA0706] 16:0-acp [Hexadecanoyl-[acyl-carrier-protein]] [chloroplast] + [GL0201] DG(18:3(9Z,12Z,15Z)/18:3(9Z,12Z,15Z)) [chloroplastMembrane] + 0.462339 prot_G00814 [chloroplast] -> holo-[acyl-carrier-protein] [chloroplast] + [GL0301] TG(16:0_18:3(9Z,12Z,15Z)_18:3(9Z,12Z,15Z)) [plastoglobuli]
   Genes: ATBay_0_3G35930

119. phytyl ester synthase, EC 2.3.1.-
   [FA0706] 16:0-acp [Hexadecanoyl-[acyl-carrier-protein]] [chloroplast] + [GL0201] DG(16:0/16:0) [chloroplastMembrane] + 0.459252 prot_G00060 [chloroplast] -> holo-[acyl-carrier-protein] [chloroplast] + [GL0301] TG(16:0/16:0/16:0) [plastoglobuli]
   Genes: ATBay_0_1G50140

120. phytyl ester synthase, EC 2.3.1.-
   [FA0706] 16:0-acp [Hexadecanoyl-[acyl-carrier-protein]] [chloroplast] + [GL0201] DG(16:0/16:0) [chloroplastMembrane] + 0.462339 prot_G00814 [chloroplast] -> holo-[acyl-carrier-protein] [chloroplast] + [GL0301] TG(16:0/16:0/16:0) [plastoglobuli]
   Genes: ATBay_0_3G35930

121. phytyl ester synthase, EC 2.3.1.-
   [FA0705] CoA 16:1(7Z) [cis-hexadec-7-enoyl-CoA] [chloroplastMembrane] + [GL0201] DG(16:0/16:0) [chloroplastMembrane] + 0.459252 prot_G00060 [chloroplast] -> CoA [chloroplast] + [GL0301] TG(16:0_16:0_16:1(7Z)) [plastoglobuli]
   Genes: ATBay_0_1G50140

122. phytyl ester synthase, EC 2.3.1.-
   [FA0705] CoA 16:1(7Z) [cis-hexadec-7-enoyl-CoA] [chloroplastMembrane] + [GL0201] DG(16:0/16:0) [chloroplastMembrane] + 0.462339 prot_G00814 [chloroplast] -> CoA [chloroplast] + [GL0301] TG(16:0_16:0_16:1(7Z)) [plastoglobuli]
   Genes: ATBay_0_3G35930

123. phytyl ester synthase, EC 2.3.1.-
   [FA0705] CoA 16:1(7Z) [cis-hexadec-7-enoyl-CoA] [chloroplastMembrane] + [GL0201] DG(16:1(7Z)_16:0) [chloroplastMembrane] + 0.459252 prot_G00060 [chloroplast] -> CoA [chloroplast] + [GL0301] TG(16:0_16:1(7Z)_16:1(7Z)) [plastoglobuli]
   Genes: ATBay_0_1G50140

124. phytyl ester synthase, EC 2.3.1.-
   [FA0705] CoA 16:1(7Z) [cis-hexadec-7-enoyl-CoA] [chloroplastMembrane] + [GL0201] DG(16:1(7Z)_16:0) [chloroplastMembrane] + 0.462339 prot_G00814 [chloroplast] -> CoA [chloroplast] + [GL0301] TG(16:0_16:1(7Z)_16:1(7Z)) [plastoglobuli]
   Genes: ATBay_0_3G35930

125. phytyl ester synthase, EC 2.3.1.-
   [FA0705] CoA 16:1(7Z) [cis-hexadec-7-enoyl-CoA] [chloroplastMembrane] + [GL0201] DG(16:1(7Z)/16:1(7Z)) [chloroplastMembrane] + 0.459252 prot_G00060 [chloroplast] -> CoA [chloroplast] + [GL0301] TG(16:1(7Z)/16:1(7Z)/16:1(7Z)) [plastoglobuli]
   Genes: ATBay_0_1G50140

126. phytyl ester synthase, EC 2.3.1.-
   [FA0705] CoA 16:1(7Z) [cis-hexadec-7-enoyl-CoA] [chloroplastMembrane] + [GL0201] DG(16:1(7Z)/16:1(7Z)) [chloroplastMembrane] + 0.462339 prot_G00814 [chloroplast] -> CoA [chloroplast] + [GL0301] TG(16:1(7Z)/16:1(7Z)/16:1(7Z)) [plastoglobuli]
   Genes: ATBay_0_3G35930

127. phytyl ester synthase, EC 2.3.1.-
   [FA0705] CoA 16:1(7Z) [cis-hexadec-7-enoyl-CoA] [chloroplastMembrane] + [GL0201] DG(16:1(7Z)_16:2(7Z,10Z)) [chloroplastMembrane] + 0.459252 prot_G00060 [chloroplast] -> CoA [chloroplast] + [GL0301] TG(16:1(7Z)_16:1(7Z)_16:2(7Z,10Z)) [plastoglobuli]
   Genes: ATBay_0_1G50140

128. phytyl ester synthase, EC 2.3.1.-
   [FA0705] CoA 16:1(7Z) [cis-hexadec-7-enoyl-CoA] [chloroplastMembrane] + [GL0201] DG(16:1(7Z)_16:2(7Z,10Z)) [chloroplastMembrane] + 0.462339 prot_G00814 [chloroplast] -> CoA [chloroplast] + [GL0301] TG(16:1(7Z)_16:1(7Z)_16:2(7Z,10Z)) [plastoglobuli]
   Genes: ATBay_0_3G35930

129. phytyl ester synthase, EC 2.3.1.-
   [FA0705] CoA 16:1(7Z) [cis-hexadec-7-enoyl-CoA] [chloroplastMembrane] + [GL0201] DG(16:2(7Z,10Z)/16:2(7Z,10Z)) [chloroplastMembrane] + 0.459252 prot_G00060 [chloroplast] -> CoA [chloroplast] + [GL0301] TG(16:1(7Z)_16:2(7Z,10Z)_16:2(7Z,10Z)) [plastoglobuli]
   Genes: ATBay_0_1G50140

130. phytyl ester synthase, EC 2.3.1.-
   [FA0705] CoA 16:1(7Z) [cis-hexadec-7-enoyl-CoA] [chloroplastMembrane] + [GL0201] DG(16:2(7Z,10Z)/16:2(7Z,10Z)) [chloroplastMembrane] + 0.462339 prot_G00814 [chloroplast] -> CoA [chloroplast] + [GL0301] TG(16:1(7Z)_16:2(7Z,10Z)_16:2(7Z,10Z)) [plastoglobuli]
   Genes: ATBay_0_3G35930

131. phytyl ester synthase, EC 2.3.1.-
   [FA0705] CoA 16:1(7Z) [cis-hexadec-7-enoyl-CoA] [chloroplastMembrane] + [GL0201] DG(16:2(7Z,10Z)/16:3(7Z,10Z,13Z)) [chloroplastMembrane] + 0.459252 prot_G00060 [chloroplast] -> CoA [chloroplast] + [GL0301] TG(16:1(7Z)_16:2(7Z,10Z)_16:3(7Z,10Z,13Z)) [plastoglobuli]
   Genes: ATBay_0_1G50140

132. phytyl ester synthase, EC 2.3.1.-
   [FA0705] CoA 16:1(7Z) [cis-hexadec-7-enoyl-CoA] [chloroplastMembrane] + [GL0201] DG(16:2(7Z,10Z)/16:3(7Z,10Z,13Z)) [chloroplastMembrane] + 0.462339 prot_G00814 [chloroplast] -> CoA [chloroplast] + [GL0301] TG(16:1(7Z)_16:2(7Z,10Z)_16:3(7Z,10Z,13Z)) [plastoglobuli]
   Genes: ATBay_0_3G35930

133. phytyl ester synthase, EC 2.3.1.-
   [FA0705] CoA 16:1(7Z) [cis-hexadec-7-enoyl-CoA] [chloroplastMembrane] + [GL0201] DG(18:1(9Z)/16:0), prokaryotic [chloroplastMembrane] + 0.459252 prot_G00060 [chloroplast] -> CoA [chloroplast] + [GL0301] TG(16:0_16:1(7Z)_18:1(9Z)) [plastoglobuli]
   Genes: ATBay_0_1G50140

134. phytyl ester synthase, EC 2.3.1.-
   [FA0705] CoA 16:1(7Z) [cis-hexadec-7-enoyl-CoA] [chloroplastMembrane] + [GL0201] DG(18:1(9Z)/16:0), prokaryotic [chloroplastMembrane] + 0.462339 prot_G00814 [chloroplast] -> CoA [chloroplast] + [GL0301] TG(16:0_16:1(7Z)_18:1(9Z)) [plastoglobuli]
   Genes: ATBay_0_3G35930

135. phytyl ester synthase, EC 2.3.1.-
   [FA0705] CoA 16:1(7Z) [cis-hexadec-7-enoyl-CoA] [chloroplastMembrane] + [GL0201] DG(18:1(9Z)/16:1(7Z)), prokaryotic [chloroplastMembrane] + 0.459252 prot_G00060 [chloroplast] -> CoA [chloroplast] + [GL0301] TG(16:1(7Z)_16:1(7Z)_18:1(9Z)) [plastoglobuli]
   Genes: ATBay_0_1G50140

136. phytyl ester synthase, EC 2.3.1.-
   [FA0705] CoA 16:1(7Z) [cis-hexadec-7-enoyl-CoA] [chloroplastMembrane] + [GL0201] DG(18:1(9Z)/16:1(7Z)), prokaryotic [chloroplastMembrane] + 0.462339 prot_G00814 [chloroplast] -> CoA [chloroplast] + [GL0301] TG(16:1(7Z)_16:1(7Z)_18:1(9Z)) [plastoglobuli]
   Genes: ATBay_0_3G35930

137. phytyl ester synthase, EC 2.3.1.-
   [FA0705] CoA 16:1(7Z) [cis-hexadec-7-enoyl-CoA] [chloroplastMembrane] + [GL0201] DG(16:0/18:3(9Z,12Z,15Z)), eukaryotic [chloroplastMembrane] + 0.459252 prot_G00060 [chloroplast] -> CoA [chloroplast] + [GL0301] TG(16:0_16:1(7Z)_18:3(9Z,12Z,15Z)) [plastoglobuli]
   Genes: ATBay_0_1G50140

138. phytyl ester synthase, EC 2.3.1.-
   [FA0705] CoA 16:1(7Z) [cis-hexadec-7-enoyl-CoA] [chloroplastMembrane] + [GL0201] DG(16:0/18:3(9Z,12Z,15Z)), eukaryotic [chloroplastMembrane] + 0.462339 prot_G00814 [chloroplast] -> CoA [chloroplast] + [GL0301] TG(16:0_16:1(7Z)_18:3(9Z,12Z,15Z)) [plastoglobuli]
   Genes: ATBay_0_3G35930

139. phytyl ester synthase, EC 2.3.1.-
   [FA0705] CoA 16:1(7Z) [cis-hexadec-7-enoyl-CoA] [chloroplastMembrane] + [GL0201] DG(18:1(9Z)/16:2(7Z,10Z)), prokaryotic [chloroplastMembrane] + 0.459252 prot_G00060 [chloroplast] -> CoA [chloroplast] + [GL0301] TG(16:1(7Z)_16:2(7Z,10Z)_18:1(9Z)) [plastoglobuli]
   Genes: ATBay_0_1G50140

140. phytyl ester synthase, EC 2.3.1.-
   [FA0705] CoA 16:1(7Z) [cis-hexadec-7-enoyl-CoA] [chloroplastMembrane] + [GL0201] DG(18:1(9Z)/16:2(7Z,10Z)), prokaryotic [chloroplastMembrane] + 0.462339 prot_G00814 [chloroplast] -> CoA [chloroplast] + [GL0301] TG(16:1(7Z)_16:2(7Z,10Z)_18:1(9Z)) [plastoglobuli]
   Genes: ATBay_0_3G35930

141. phytyl ester synthase, EC 2.3.1.-
   [FA0706] 16:0-acp [Hexadecanoyl-[acyl-carrier-protein]] [chloroplast] + [GL0201] DG(16:1(7Z)_16:0) [chloroplastMembrane] + 0.459252 prot_G00060 [chloroplast] -> holo-[acyl-carrier-protein] [chloroplast] + [GL0301] TG(16:0_16:0_16:1(7Z)) [plastoglobuli]
   Genes: ATBay_0_1G50140

142. phytyl ester synthase, EC 2.3.1.-
   [FA0706] 16:0-acp [Hexadecanoyl-[acyl-carrier-protein]] [chloroplast] + [GL0201] DG(16:1(7Z)_16:0) [chloroplastMembrane] + 0.462339 prot_G00814 [chloroplast] -> holo-[acyl-carrier-protein] [chloroplast] + [GL0301] TG(16:0_16:0_16:1(7Z)) [plastoglobuli]
   Genes: ATBay_0_3G35930

143. phytyl ester synthase, EC 2.3.1.-
   [FA0705] CoA 16:1(7Z) [cis-hexadec-7-enoyl-CoA] [chloroplastMembrane] + [GL0201] DG(18:2(9Z,12Z)/16:1(7Z)), prokaryotic [chloroplastMembrane] + 0.459252 prot_G00060 [chloroplast] -> CoA [chloroplast] + [GL0301] TG(16:1(7Z)_16:1(7Z)_18:2(9Z,12Z)) [plastoglobuli]
   Genes: ATBay_0_1G50140

144. phytyl ester synthase, EC 2.3.1.-
   [FA0705] CoA 16:1(7Z) [cis-hexadec-7-enoyl-CoA] [chloroplastMembrane] + [GL0201] DG(18:2(9Z,12Z)/16:1(7Z)), prokaryotic [chloroplastMembrane] + 0.462339 prot_G00814 [chloroplast] -> CoA [chloroplast] + [GL0301] TG(16:1(7Z)_16:1(7Z)_18:2(9Z,12Z)) [plastoglobuli]
   Genes: ATBay_0_3G35930

145. phytyl ester synthase, EC 2.3.1.-
   [FA0705] CoA 16:1(7Z) [cis-hexadec-7-enoyl-CoA] [chloroplastMembrane] + [GL0201] DG(18:2(9Z,12Z)/16:2(7Z,10Z)), prokaryotic [chloroplastMembrane] + 0.459252 prot_G00060 [chloroplast] -> CoA [chloroplast] + [GL0301] TG(16:1(7Z)_16:2(7Z,10Z)_18:2(9Z,12Z)) [plastoglobuli]
   Genes: ATBay_0_1G50140

146. phytyl ester synthase, EC 2.3.1.-
   [FA0705] CoA 16:1(7Z) [cis-hexadec-7-enoyl-CoA] [chloroplastMembrane] + [GL0201] DG(18:2(9Z,12Z)/16:2(7Z,10Z)), prokaryotic [chloroplastMembrane] + 0.462339 prot_G00814 [chloroplast] -> CoA [chloroplast] + [GL0301] TG(16:1(7Z)_16:2(7Z,10Z)_18:2(9Z,12Z)) [plastoglobuli]
   Genes: ATBay_0_3G35930

147. phytyl ester synthase, EC 2.3.1.-
   [FA0705] CoA 16:1(7Z) [cis-hexadec-7-enoyl-CoA] [chloroplastMembrane] + [GL0201] DG(18:3(9Z,12Z,15Z)/16:2(7Z,10Z)), prokaryotic [chloroplastMembrane] + 0.459252 prot_G00060 [chloroplast] -> CoA [chloroplast] + [GL0301] TG(16:1(7Z)_16:2(7Z,10Z)_18:3(9Z,12Z,15Z)) [plastoglobuli]
   Genes: ATBay_0_1G50140

148. phytyl ester synthase, EC 2.3.1.-
   [FA0705] CoA 16:1(7Z) [cis-hexadec-7-enoyl-CoA] [chloroplastMembrane] + [GL0201] DG(18:3(9Z,12Z,15Z)/16:2(7Z,10Z)), prokaryotic [chloroplastMembrane] + 0.462339 prot_G00814 [chloroplast] -> CoA [chloroplast] + [GL0301] TG(16:1(7Z)_16:2(7Z,10Z)_18:3(9Z,12Z,15Z)) [plastoglobuli]
   Genes: ATBay_0_3G35930

149. phytyl ester synthase, EC 2.3.1.-
   [FA0705] CoA 16:1(7Z) [cis-hexadec-7-enoyl-CoA] [chloroplastMembrane] + [GL0201] DG(18:3(9Z,12Z,15Z)/16:3(7Z,10Z,13Z)), prokaryotic [chloroplastMembrane] + 0.459252 prot_G00060 [chloroplast] -> CoA [chloroplast] + [GL0301] TG(18:3(9Z,12Z,15Z)/16:3(7Z,10Z,13Z)/16:1(7Z)) [plastoglobuli]
   Genes: ATBay_0_1G50140

150. phytyl ester synthase, EC 2.3.1.-
   [FA0705] CoA 16:1(7Z) [cis-hexadec-7-enoyl-CoA] [chloroplastMembrane] + [GL0201] DG(18:3(9Z,12Z,15Z)/16:3(7Z,10Z,13Z)), prokaryotic [chloroplastMembrane] + 0.462339 prot_G00814 [chloroplast] -> CoA [chloroplast] + [GL0301] TG(18:3(9Z,12Z,15Z)/16:3(7Z,10Z,13Z)/16:1(7Z)) [plastoglobuli]
   Genes: ATBay_0_3G35930

151. phytyl ester synthase, EC 2.3.1.-
   [FA0705] CoA 16:1(7Z) [cis-hexadec-7-enoyl-CoA] [chloroplastMembrane] + [GL0201] DG(18:1(9Z)_18:2(9Z,12Z)) [chloroplastMembrane] + 0.459252 prot_G00060 [chloroplast] -> CoA [chloroplast] + [GL0301] TG(16:1(7Z)_18:1(9Z)_18:2(9Z,12Z)) [plastoglobuli]
   Genes: ATBay_0_1G50140

152. phytyl ester synthase, EC 2.3.1.-
   [FA0705] CoA 16:1(7Z) [cis-hexadec-7-enoyl-CoA] [chloroplastMembrane] + [GL0201] DG(18:1(9Z)_18:2(9Z,12Z)) [chloroplastMembrane] + 0.462339 prot_G00814 [chloroplast] -> CoA [chloroplast] + [GL0301] TG(16:1(7Z)_18:1(9Z)_18:2(9Z,12Z)) [plastoglobuli]
   Genes: ATBay_0_3G35930

153. phytyl ester synthase, EC 2.3.1.-
   [FA0705] CoA 16:1(7Z) [cis-hexadec-7-enoyl-CoA] [chloroplastMembrane] + [GL0201] DG(18:2(9Z,12Z)/18:2(9Z,12Z)) [chloroplastMembrane] + 0.459252 prot_G00060 [chloroplast] -> CoA [chloroplast] + [GL0301] TG(16:1(7Z)_18:2(9Z,12Z)_18:2(9Z,12Z)) [plastoglobuli]
   Genes: ATBay_0_1G50140

154. phytyl ester synthase, EC 2.3.1.-
   [FA0705] CoA 16:1(7Z) [cis-hexadec-7-enoyl-CoA] [chloroplastMembrane] + [GL0201] DG(18:2(9Z,12Z)/18:2(9Z,12Z)) [chloroplastMembrane] + 0.462339 prot_G00814 [chloroplast] -> CoA [chloroplast] + [GL0301] TG(16:1(7Z)_18:2(9Z,12Z)_18:2(9Z,12Z)) [plastoglobuli]
   Genes: ATBay_0_3G35930

155. phytyl ester synthase, EC 2.3.1.-
   [FA0705] CoA 16:1(7Z) [cis-hexadec-7-enoyl-CoA] [chloroplastMembrane] + [GL0201] DG(18:2(9Z,12Z)_18:3(9Z,12Z,15Z)) [chloroplastMembrane] + 0.459252 prot_G00060 [chloroplast] -> CoA [chloroplast] + [GL0301] TG(16:1(7Z)_18:2(9Z,12Z)_18:3(9Z,12Z,15Z)) [plastoglobuli]
   Genes: ATBay_0_1G50140

156. phytyl ester synthase, EC 2.3.1.-
   [FA0705] CoA 16:1(7Z) [cis-hexadec-7-enoyl-CoA] [chloroplastMembrane] + [GL0201] DG(18:2(9Z,12Z)_18:3(9Z,12Z,15Z)) [chloroplastMembrane] + 0.462339 prot_G00814 [chloroplast] -> CoA [chloroplast] + [GL0301] TG(16:1(7Z)_18:2(9Z,12Z)_18:3(9Z,12Z,15Z)) [plastoglobuli]
   Genes: ATBay_0_3G35930

157. phytyl ester synthase, EC 2.3.1.-
   [FA0705] CoA 16:1(7Z) [cis-hexadec-7-enoyl-CoA] [chloroplastMembrane] + [GL0201] DG(18:3(9Z,12Z,15Z)/18:3(9Z,12Z,15Z)) [chloroplastMembrane] + 0.459252 prot_G00060 [chloroplast] -> CoA [chloroplast] + [GL0301] TG(18:3(9Z,12Z,15Z)/18:3(9Z,12Z,15Z)/16:1(7Z)) [plastoglobuli]
   Genes: ATBay_0_1G50140

158. phytyl ester synthase, EC 2.3.1.-
   [FA0705] CoA 16:1(7Z) [cis-hexadec-7-enoyl-CoA] [chloroplastMembrane] + [GL0201] DG(18:3(9Z,12Z,15Z)/18:3(9Z,12Z,15Z)) [chloroplastMembrane] + 0.462339 prot_G00814 [chloroplast] -> CoA [chloroplast] + [GL0301] TG(18:3(9Z,12Z,15Z)/18:3(9Z,12Z,15Z)/16:1(7Z)) [plastoglobuli]
   Genes: ATBay_0_3G35930

159. phytyl ester synthase, EC 2.3.1.-
   [FA0705] CoA 16:2(7Z,10Z) [(7Z,10Z)-Hexadecadienoyl-CoA] [chloroplastMembrane] + [GL0201] DG(16:0/16:0) [chloroplastMembrane] + 0.459252 prot_G00060 [chloroplast] -> CoA [chloroplast] + [GL0301] TG(16:0/16:0/16:2(7Z,10Z)) [plastoglobuli]
   Genes: ATBay_0_1G50140

160. phytyl ester synthase, EC 2.3.1.-
   [FA0705] CoA 16:2(7Z,10Z) [(7Z,10Z)-Hexadecadienoyl-CoA] [chloroplastMembrane] + [GL0201] DG(16:0/16:0) [chloroplastMembrane] + 0.462339 prot_G00814 [chloroplast] -> CoA [chloroplast] + [GL0301] TG(16:0/16:0/16:2(7Z,10Z)) [plastoglobuli]
   Genes: ATBay_0_3G35930

161. phytyl ester synthase, EC 2.3.1.-
   [FA0706] 16:0-acp [Hexadecanoyl-[acyl-carrier-protein]] [chloroplast] + [GL0201] DG(16:1(7Z)/16:1(7Z)) [chloroplastMembrane] + 0.459252 prot_G00060 [chloroplast] -> holo-[acyl-carrier-protein] [chloroplast] + [GL0301] TG(16:0_16:1(7Z)_16:1(7Z)) [plastoglobuli]
   Genes: ATBay_0_1G50140

162. phytyl ester synthase, EC 2.3.1.-
   [FA0706] 16:0-acp [Hexadecanoyl-[acyl-carrier-protein]] [chloroplast] + [GL0201] DG(16:1(7Z)/16:1(7Z)) [chloroplastMembrane] + 0.462339 prot_G00814 [chloroplast] -> holo-[acyl-carrier-protein] [chloroplast] + [GL0301] TG(16:0_16:1(7Z)_16:1(7Z)) [plastoglobuli]
   Genes: ATBay_0_3G35930

163. phytyl ester synthase, EC 2.3.1.-
   [FA0705] CoA 16:2(7Z,10Z) [(7Z,10Z)-Hexadecadienoyl-CoA] [chloroplastMembrane] + [GL0201] DG(16:1(7Z)_16:0) [chloroplastMembrane] + 0.459252 prot_G00060 [chloroplast] -> CoA [chloroplast] + [GL0301] TG(16:0_16:1(7Z)_16:2(7Z,10Z)) [plastoglobuli]
   Genes: ATBay_0_1G50140

164. phytyl ester synthase, EC 2.3.1.-
   [FA0705] CoA 16:2(7Z,10Z) [(7Z,10Z)-Hexadecadienoyl-CoA] [chloroplastMembrane] + [GL0201] DG(16:1(7Z)_16:0) [chloroplastMembrane] + 0.462339 prot_G00814 [chloroplast] -> CoA [chloroplast] + [GL0301] TG(16:0_16:1(7Z)_16:2(7Z,10Z)) [plastoglobuli]
   Genes: ATBay_0_3G35930

165. phytyl ester synthase, EC 2.3.1.-
   [FA0705] CoA 16:2(7Z,10Z) [(7Z,10Z)-Hexadecadienoyl-CoA] [chloroplastMembrane] + [GL0201] DG(16:1(7Z)/16:1(7Z)) [chloroplastMembrane] + 0.459252 prot_G00060 [chloroplast] -> CoA [chloroplast] + [GL0301] TG(16:1(7Z)_16:1(7Z)_16:2(7Z,10Z)) [plastoglobuli]
   Genes: ATBay_0_1G50140

166. phytyl ester synthase, EC 2.3.1.-
   [FA0705] CoA 16:2(7Z,10Z) [(7Z,10Z)-Hexadecadienoyl-CoA] [chloroplastMembrane] + [GL0201] DG(16:1(7Z)/16:1(7Z)) [chloroplastMembrane] + 0.462339 prot_G00814 [chloroplast] -> CoA [chloroplast] + [GL0301] TG(16:1(7Z)_16:1(7Z)_16:2(7Z,10Z)) [plastoglobuli]
   Genes: ATBay_0_3G35930

167. phytyl ester synthase, EC 2.3.1.-
   [FA0705] CoA 16:2(7Z,10Z) [(7Z,10Z)-Hexadecadienoyl-CoA] [chloroplastMembrane] + [GL0201] DG(16:1(7Z)_16:2(7Z,10Z)) [chloroplastMembrane] + 0.459252 prot_G00060 [chloroplast] -> CoA [chloroplast] + [GL0301] TG(16:1(7Z)_16:2(7Z,10Z)_16:2(7Z,10Z)) [plastoglobuli]
   Genes: ATBay_0_1G50140

168. phytyl ester synthase, EC 2.3.1.-
   [FA0705] CoA 16:2(7Z,10Z) [(7Z,10Z)-Hexadecadienoyl-CoA] [chloroplastMembrane] + [GL0201] DG(16:1(7Z)_16:2(7Z,10Z)) [chloroplastMembrane] + 0.462339 prot_G00814 [chloroplast] -> CoA [chloroplast] + [GL0301] TG(16:1(7Z)_16:2(7Z,10Z)_16:2(7Z,10Z)) [plastoglobuli]
   Genes: ATBay_0_3G35930

169. phytyl ester synthase, EC 2.3.1.-
   [FA0705] CoA 16:2(7Z,10Z) [(7Z,10Z)-Hexadecadienoyl-CoA] [chloroplastMembrane] + [GL0201] DG(16:2(7Z,10Z)/16:2(7Z,10Z)) [chloroplastMembrane] + 0.459252 prot_G00060 [chloroplast] -> CoA [chloroplast] + [GL0301] TG(16:2(7Z,10Z)/16:2(7Z,10Z)/16:2(7Z,10Z)) [plastoglobuli]
   Genes: ATBay_0_1G50140

170. phytyl ester synthase, EC 2.3.1.-
   [FA0705] CoA 16:2(7Z,10Z) [(7Z,10Z)-Hexadecadienoyl-CoA] [chloroplastMembrane] + [GL0201] DG(16:2(7Z,10Z)/16:2(7Z,10Z)) [chloroplastMembrane] + 0.462339 prot_G00814 [chloroplast] -> CoA [chloroplast] + [GL0301] TG(16:2(7Z,10Z)/16:2(7Z,10Z)/16:2(7Z,10Z)) [plastoglobuli]
   Genes: ATBay_0_3G35930

171. phytyl ester synthase, EC 2.3.1.-
   [FA0705] CoA 16:2(7Z,10Z) [(7Z,10Z)-Hexadecadienoyl-CoA] [chloroplastMembrane] + [GL0201] DG(16:2(7Z,10Z)/16:3(7Z,10Z,13Z)) [chloroplastMembrane] + 0.459252 prot_G00060 [chloroplast] -> CoA [chloroplast] + [GL0301] TG(16:2(7Z,10Z)_16:2(7Z,10Z)_16:3(7Z,10Z,13Z)) [plastoglobuli]
   Genes: ATBay_0_1G50140

172. phytyl ester synthase, EC 2.3.1.-
   [FA0705] CoA 16:2(7Z,10Z) [(7Z,10Z)-Hexadecadienoyl-CoA] [chloroplastMembrane] + [GL0201] DG(16:2(7Z,10Z)/16:3(7Z,10Z,13Z)) [chloroplastMembrane] + 0.462339 prot_G00814 [chloroplast] -> CoA [chloroplast] + [GL0301] TG(16:2(7Z,10Z)_16:2(7Z,10Z)_16:3(7Z,10Z,13Z)) [plastoglobuli]
   Genes: ATBay_0_3G35930

173. phytyl ester synthase, EC 2.3.1.-
   [FA0705] CoA 16:2(7Z,10Z) [(7Z,10Z)-Hexadecadienoyl-CoA] [chloroplastMembrane] + [GL0201] DG(18:1(9Z)/16:0), prokaryotic [chloroplastMembrane] + 0.459252 prot_G00060 [chloroplast] -> CoA [chloroplast] + [GL0301] TG(16:0_16:2(7Z,10Z)_18:1(9Z)) [plastoglobuli]
   Genes: ATBay_0_1G50140

174. phytyl ester synthase, EC 2.3.1.-
   [FA0705] CoA 16:2(7Z,10Z) [(7Z,10Z)-Hexadecadienoyl-CoA] [chloroplastMembrane] + [GL0201] DG(18:1(9Z)/16:0), prokaryotic [chloroplastMembrane] + 0.462339 prot_G00814 [chloroplast] -> CoA [chloroplast] + [GL0301] TG(16:0_16:2(7Z,10Z)_18:1(9Z)) [plastoglobuli]
   Genes: ATBay_0_3G35930

175. phytyl ester synthase, EC 2.3.1.-
   [FA0705] CoA 16:2(7Z,10Z) [(7Z,10Z)-Hexadecadienoyl-CoA] [chloroplastMembrane] + [GL0201] DG(18:1(9Z)/16:1(7Z)), prokaryotic [chloroplastMembrane] + 0.459252 prot_G00060 [chloroplast] -> CoA [chloroplast] + [GL0301] TG(16:1(7Z)_16:2(7Z,10Z)_18:1(9Z)) [plastoglobuli]
   Genes: ATBay_0_1G50140

176. phytyl ester synthase, EC 2.3.1.-
   [FA0705] CoA 16:2(7Z,10Z) [(7Z,10Z)-Hexadecadienoyl-CoA] [chloroplastMembrane] + [GL0201] DG(18:1(9Z)/16:1(7Z)), prokaryotic [chloroplastMembrane] + 0.462339 prot_G00814 [chloroplast] -> CoA [chloroplast] + [GL0301] TG(16:1(7Z)_16:2(7Z,10Z)_18:1(9Z)) [plastoglobuli]
   Genes: ATBay_0_3G35930

177. phytyl ester synthase, EC 2.3.1.-
   [FA0705] CoA 16:2(7Z,10Z) [(7Z,10Z)-Hexadecadienoyl-CoA] [chloroplastMembrane] + [GL0201] DG(16:0/18:3(9Z,12Z,15Z)), eukaryotic [chloroplastMembrane] + 0.459252 prot_G00060 [chloroplast] -> CoA [chloroplast] + [GL0301] TG(16:0_16:2(7Z,10Z)_18:3(9Z,12Z,15Z)) [plastoglobuli]
   Genes: ATBay_0_1G50140

178. phytyl ester synthase, EC 2.3.1.-
   [FA0705] CoA 16:2(7Z,10Z) [(7Z,10Z)-Hexadecadienoyl-CoA] [chloroplastMembrane] + [GL0201] DG(16:0/18:3(9Z,12Z,15Z)), eukaryotic [chloroplastMembrane] + 0.462339 prot_G00814 [chloroplast] -> CoA [chloroplast] + [GL0301] TG(16:0_16:2(7Z,10Z)_18:3(9Z,12Z,15Z)) [plastoglobuli]
   Genes: ATBay_0_3G35930

179. phytyl ester synthase, EC 2.3.1.-
   [FA0705] CoA 16:2(7Z,10Z) [(7Z,10Z)-Hexadecadienoyl-CoA] [chloroplastMembrane] + [GL0201] DG(18:1(9Z)/16:2(7Z,10Z)), prokaryotic [chloroplastMembrane] + 0.459252 prot_G00060 [chloroplast] -> CoA [chloroplast] + [GL0301] TG(16:2(7Z,10Z)_16:2(7Z,10Z)_18:1(9Z)) [plastoglobuli]
   Genes: ATBay_0_1G50140

180. phytyl ester synthase, EC 2.3.1.-
   [FA0705] CoA 16:2(7Z,10Z) [(7Z,10Z)-Hexadecadienoyl-CoA] [chloroplastMembrane] + [GL0201] DG(18:1(9Z)/16:2(7Z,10Z)), prokaryotic [chloroplastMembrane] + 0.462339 prot_G00814 [chloroplast] -> CoA [chloroplast] + [GL0301] TG(16:2(7Z,10Z)_16:2(7Z,10Z)_18:1(9Z)) [plastoglobuli]
   Genes: ATBay_0_3G35930

181. phytyl ester synthase, EC 2.3.1.-
   [FA0705] CoA 16:2(7Z,10Z) [(7Z,10Z)-Hexadecadienoyl-CoA] [chloroplastMembrane] + [GL0201] DG(18:2(9Z,12Z)/16:1(7Z)), prokaryotic [chloroplastMembrane] + 0.459252 prot_G00060 [chloroplast] -> CoA [chloroplast] + [GL0301] TG(16:1(7Z)_16:2(7Z,10Z)_18:2(9Z,12Z)) [plastoglobuli]
   Genes: ATBay_0_1G50140

182. phytyl ester synthase, EC 2.3.1.-
   [FA0705] CoA 16:2(7Z,10Z) [(7Z,10Z)-Hexadecadienoyl-CoA] [chloroplastMembrane] + [GL0201] DG(18:2(9Z,12Z)/16:1(7Z)), prokaryotic [chloroplastMembrane] + 0.462339 prot_G00814 [chloroplast] -> CoA [chloroplast] + [GL0301] TG(16:1(7Z)_16:2(7Z,10Z)_18:2(9Z,12Z)) [plastoglobuli]
   Genes: ATBay_0_3G35930

183. phytyl ester synthase, EC 2.3.1.-
   [FA0706] 16:0-acp [Hexadecanoyl-[acyl-carrier-protein]] [chloroplast] + [GL0201] DG(16:1(7Z)_16:2(7Z,10Z)) [chloroplastMembrane] + 0.459252 prot_G00060 [chloroplast] -> holo-[acyl-carrier-protein] [chloroplast] + [GL0301] TG(16:0_16:1(7Z)_16:2(7Z,10Z)) [plastoglobuli]
   Genes: ATBay_0_1G50140

184. phytyl ester synthase, EC 2.3.1.-
   [FA0706] 16:0-acp [Hexadecanoyl-[acyl-carrier-protein]] [chloroplast] + [GL0201] DG(16:1(7Z)_16:2(7Z,10Z)) [chloroplastMembrane] + 0.462339 prot_G00814 [chloroplast] -> holo-[acyl-carrier-protein] [chloroplast] + [GL0301] TG(16:0_16:1(7Z)_16:2(7Z,10Z)) [plastoglobuli]
   Genes: ATBay_0_3G35930

185. phytyl ester synthase, EC 2.3.1.-
   [FA0705] CoA 16:2(7Z,10Z) [(7Z,10Z)-Hexadecadienoyl-CoA] [chloroplastMembrane] + [GL0201] DG(18:2(9Z,12Z)/16:2(7Z,10Z)), prokaryotic [chloroplastMembrane] + 0.459252 prot_G00060 [chloroplast] -> CoA [chloroplast] + [GL0301] TG(16:2(7Z,10Z)_16:2(7Z,10Z)_18:2(9Z,12Z)) [plastoglobuli]
   Genes: ATBay_0_1G50140

186. phytyl ester synthase, EC 2.3.1.-
   [FA0705] CoA 16:2(7Z,10Z) [(7Z,10Z)-Hexadecadienoyl-CoA] [chloroplastMembrane] + [GL0201] DG(18:2(9Z,12Z)/16:2(7Z,10Z)), prokaryotic [chloroplastMembrane] + 0.462339 prot_G00814 [chloroplast] -> CoA [chloroplast] + [GL0301] TG(16:2(7Z,10Z)_16:2(7Z,10Z)_18:2(9Z,12Z)) [plastoglobuli]
   Genes: ATBay_0_3G35930

187. phytyl ester synthase, EC 2.3.1.-
   [FA0705] CoA 16:2(7Z,10Z) [(7Z,10Z)-Hexadecadienoyl-CoA] [chloroplastMembrane] + [GL0201] DG(18:3(9Z,12Z,15Z)/16:2(7Z,10Z)), prokaryotic [chloroplastMembrane] + 0.459252 prot_G00060 [chloroplast] -> CoA [chloroplast] + [GL0301] TG(16:2(7Z,10Z)_16:2(7Z,10Z)_18:3(9Z,12Z,15Z)) [plastoglobuli]
   Genes: ATBay_0_1G50140

188. phytyl ester synthase, EC 2.3.1.-
   [FA0705] CoA 16:2(7Z,10Z) [(7Z,10Z)-Hexadecadienoyl-CoA] [chloroplastMembrane] + [GL0201] DG(18:3(9Z,12Z,15Z)/16:2(7Z,10Z)), prokaryotic [chloroplastMembrane] + 0.462339 prot_G00814 [chloroplast] -> CoA [chloroplast] + [GL0301] TG(16:2(7Z,10Z)_16:2(7Z,10Z)_18:3(9Z,12Z,15Z)) [plastoglobuli]
   Genes: ATBay_0_3G35930

189. phytyl ester synthase, EC 2.3.1.-
   [FA0705] CoA 16:2(7Z,10Z) [(7Z,10Z)-Hexadecadienoyl-CoA] [chloroplastMembrane] + [GL0201] DG(18:3(9Z,12Z,15Z)/16:3(7Z,10Z,13Z)), prokaryotic [chloroplastMembrane] + 0.459252 prot_G00060 [chloroplast] -> CoA [chloroplast] + [GL0301] TG(16:2(7Z,10Z)_16:3(7Z,10Z,13Z)_18:3(9Z,12Z,15Z)) [plastoglobuli]
   Genes: ATBay_0_1G50140

190. phytyl ester synthase, EC 2.3.1.-
   [FA0705] CoA 16:2(7Z,10Z) [(7Z,10Z)-Hexadecadienoyl-CoA] [chloroplastMembrane] + [GL0201] DG(18:3(9Z,12Z,15Z)/16:3(7Z,10Z,13Z)), prokaryotic [chloroplastMembrane] + 0.462339 prot_G00814 [chloroplast] -> CoA [chloroplast] + [GL0301] TG(16:2(7Z,10Z)_16:3(7Z,10Z,13Z)_18:3(9Z,12Z,15Z)) [plastoglobuli]
   Genes: ATBay_0_3G35930

191. phytyl ester synthase, EC 2.3.1.-
   [FA0705] CoA 16:2(7Z,10Z) [(7Z,10Z)-Hexadecadienoyl-CoA] [chloroplastMembrane] + [GL0201] DG(18:1(9Z)_18:2(9Z,12Z)) [chloroplastMembrane] + 0.459252 prot_G00060 [chloroplast] -> CoA [chloroplast] + [GL0301] TG(16:2(7Z,10Z)_18:1(9Z)_18:2(9Z,12Z)) [plastoglobuli]
   Genes: ATBay_0_1G50140

192. phytyl ester synthase, EC 2.3.1.-
   [FA0705] CoA 16:2(7Z,10Z) [(7Z,10Z)-Hexadecadienoyl-CoA] [chloroplastMembrane] + [GL0201] DG(18:1(9Z)_18:2(9Z,12Z)) [chloroplastMembrane] + 0.462339 prot_G00814 [chloroplast] -> CoA [chloroplast] + [GL0301] TG(16:2(7Z,10Z)_18:1(9Z)_18:2(9Z,12Z)) [plastoglobuli]
   Genes: ATBay_0_3G35930

193. phytyl ester synthase, EC 2.3.1.-
   [FA0705] CoA 16:2(7Z,10Z) [(7Z,10Z)-Hexadecadienoyl-CoA] [chloroplastMembrane] + [GL0201] DG(18:2(9Z,12Z)/18:2(9Z,12Z)) [chloroplastMembrane] + 0.459252 prot_G00060 [chloroplast] -> CoA [chloroplast] + [GL0301] TG(16:2(7Z,10Z)_18:2(9Z,12Z)_18:2(9Z,12Z)) [plastoglobuli]
   Genes: ATBay_0_1G50140

194. phytyl ester synthase, EC 2.3.1.-
   [FA0705] CoA 16:2(7Z,10Z) [(7Z,10Z)-Hexadecadienoyl-CoA] [chloroplastMembrane] + [GL0201] DG(18:2(9Z,12Z)/18:2(9Z,12Z)) [chloroplastMembrane] + 0.462339 prot_G00814 [chloroplast] -> CoA [chloroplast] + [GL0301] TG(16:2(7Z,10Z)_18:2(9Z,12Z)_18:2(9Z,12Z)) [plastoglobuli]
   Genes: ATBay_0_3G35930

195. phytyl ester synthase, EC 2.3.1.-
   [FA0705] CoA 16:2(7Z,10Z) [(7Z,10Z)-Hexadecadienoyl-CoA] [chloroplastMembrane] + [GL0201] DG(18:2(9Z,12Z)_18:3(9Z,12Z,15Z)) [chloroplastMembrane] + 0.459252 prot_G00060 [chloroplast] -> CoA [chloroplast] + [GL0301] TG(16:2(7Z,10Z)_18:2(9Z,12Z)_18:3(9Z,12Z,15Z)) [plastoglobuli]
   Genes: ATBay_0_1G50140

196. phytyl ester synthase, EC 2.3.1.-
   [FA0705] CoA 16:2(7Z,10Z) [(7Z,10Z)-Hexadecadienoyl-CoA] [chloroplastMembrane] + [GL0201] DG(18:2(9Z,12Z)_18:3(9Z,12Z,15Z)) [chloroplastMembrane] + 0.462339 prot_G00814 [chloroplast] -> CoA [chloroplast] + [GL0301] TG(16:2(7Z,10Z)_18:2(9Z,12Z)_18:3(9Z,12Z,15Z)) [plastoglobuli]
   Genes: ATBay_0_3G35930

197. phytyl ester synthase, EC 2.3.1.-
   [FA0705] CoA 16:2(7Z,10Z) [(7Z,10Z)-Hexadecadienoyl-CoA] [chloroplastMembrane] + [GL0201] DG(18:3(9Z,12Z,15Z)/18:3(9Z,12Z,15Z)) [chloroplastMembrane] + 0.459252 prot_G00060 [chloroplast] -> CoA [chloroplast] + [GL0301] TG(16:2(7Z,10Z)_18:3(9Z,12Z,15Z)_18:3(9Z,12Z,15Z)) [plastoglobuli]
   Genes: ATBay_0_1G50140

198. phytyl ester synthase, EC 2.3.1.-
   [FA0705] CoA 16:2(7Z,10Z) [(7Z,10Z)-Hexadecadienoyl-CoA] [chloroplastMembrane] + [GL0201] DG(18:3(9Z,12Z,15Z)/18:3(9Z,12Z,15Z)) [chloroplastMembrane] + 0.462339 prot_G00814 [chloroplast] -> CoA [chloroplast] + [GL0301] TG(16:2(7Z,10Z)_18:3(9Z,12Z,15Z)_18:3(9Z,12Z,15Z)) [plastoglobuli]
   Genes: ATBay_0_3G35930

199. phytyl ester synthase, EC 2.3.1.-
   [FA0705] CoA 16:3(7Z,10Z,13Z) [(7Z,10Z,13Z)-Hexadecatrienoyl-CoA] [chloroplastMembrane] + [GL0201] DG(16:0/16:0) [chloroplastMembrane] + 0.459252 prot_G00060 [chloroplast] -> CoA [chloroplast] + [GL0301] TG(16:0/16:0/16:3(7Z,10Z,13Z)) [plastoglobuli]
   Genes: ATBay_0_1G50140

200. phytyl ester synthase, EC 2.3.1.-
   [FA0705] CoA 16:3(7Z,10Z,13Z) [(7Z,10Z,13Z)-Hexadecatrienoyl-CoA] [chloroplastMembrane] + [GL0201] DG(16:0/16:0) [chloroplastMembrane] + 0.462339 prot_G00814 [chloroplast] -> CoA [chloroplast] + [GL0301] TG(16:0/16:0/16:3(7Z,10Z,13Z)) [plastoglobuli]
   Genes: ATBay_0_3G35930

201. phytyl ester synthase, EC 2.3.1.-
   [FA0705] CoA 16:3(7Z,10Z,13Z) [(7Z,10Z,13Z)-Hexadecatrienoyl-CoA] [chloroplastMembrane] + [GL0201] DG(16:1(7Z)_16:0) [chloroplastMembrane] + 0.459252 prot_G00060 [chloroplast] -> CoA [chloroplast] + [GL0301] TG(16:1(7Z)/16:0/16:3(7Z,10Z,13Z)) [plastoglobuli]
   Genes: ATBay_0_1G50140

202. phytyl ester synthase, EC 2.3.1.-
   [FA0705] CoA 16:3(7Z,10Z,13Z) [(7Z,10Z,13Z)-Hexadecatrienoyl-CoA] [chloroplastMembrane] + [GL0201] DG(16:1(7Z)_16:0) [chloroplastMembrane] + 0.462339 prot_G00814 [chloroplast] -> CoA [chloroplast] + [GL0301] TG(16:1(7Z)/16:0/16:3(7Z,10Z,13Z)) [plastoglobuli]
   Genes: ATBay_0_3G35930

203. phytyl ester synthase, EC 2.3.1.-
   [FA0706] 16:0-acp [Hexadecanoyl-[acyl-carrier-protein]] [chloroplast] + [GL0201] DG(16:2(7Z,10Z)/16:2(7Z,10Z)) [chloroplastMembrane] + 0.459252 prot_G00060 [chloroplast] -> holo-[acyl-carrier-protein] [chloroplast] + [GL0301] TG(16:2(7Z,10Z)/16:2(7Z,10Z)/16:0) [plastoglobuli]
   Genes: ATBay_0_1G50140

204. phytyl ester synthase, EC 2.3.1.-
   [FA0706] 16:0-acp [Hexadecanoyl-[acyl-carrier-protein]] [chloroplast] + [GL0201] DG(16:2(7Z,10Z)/16:2(7Z,10Z)) [chloroplastMembrane] + 0.462339 prot_G00814 [chloroplast] -> holo-[acyl-carrier-protein] [chloroplast] + [GL0301] TG(16:2(7Z,10Z)/16:2(7Z,10Z)/16:0) [plastoglobuli]
   Genes: ATBay_0_3G35930

205. phytyl ester synthase, EC 2.3.1.-
   [FA0705] CoA 16:3(7Z,10Z,13Z) [(7Z,10Z,13Z)-Hexadecatrienoyl-CoA] [chloroplastMembrane] + [GL0201] DG(16:1(7Z)/16:1(7Z)) [chloroplastMembrane] + 0.459252 prot_G00060 [chloroplast] -> CoA [chloroplast] + [GL0301] TG(16:1(7Z)/16:1(7Z)/16:3(7Z,10Z,13Z)) [plastoglobuli]
   Genes: ATBay_0_1G50140

206. phytyl ester synthase, EC 2.3.1.-
   [FA0705] CoA 16:3(7Z,10Z,13Z) [(7Z,10Z,13Z)-Hexadecatrienoyl-CoA] [chloroplastMembrane] + [GL0201] DG(16:1(7Z)/16:1(7Z)) [chloroplastMembrane] + 0.462339 prot_G00814 [chloroplast] -> CoA [chloroplast] + [GL0301] TG(16:1(7Z)/16:1(7Z)/16:3(7Z,10Z,13Z)) [plastoglobuli]
   Genes: ATBay_0_3G35930

207. phytyl ester synthase, EC 2.3.1.-
   [FA0705] CoA 16:3(7Z,10Z,13Z) [(7Z,10Z,13Z)-Hexadecatrienoyl-CoA] [chloroplastMembrane] + [GL0201] DG(16:1(7Z)_16:2(7Z,10Z)) [chloroplastMembrane] + 0.459252 prot_G00060 [chloroplast] -> CoA [chloroplast] + [GL0301] TG(16:1(7Z)_16:2(7Z,10Z)_16:3(7Z,10Z,13Z)) [plastoglobuli]
   Genes: ATBay_0_1G50140